Pathway: Lysine degradation - Bdellovibrio bacteriovorus W
KEGG pathway bbw00310
Organism: Bdellovibrio bacteriovorus W (Prokaryotes > Bacteria > Bdellovibrionota > Bdellovibrio)
Genes are placed on KEGG's reference pathway by orthology. The organism may not use every step.
Class: Metabolism > Amino acid metabolism

Reactions
* 5-Oxopentanoate <=> Glutarate. 5-Oxopentanoate + NAD+ + H2O <=> Glutarate + NADH + H+ (R02401, EC 1.2.1.20). Catalysed by succinate-semialdehyde dehydrogenase / glutarate-semialdehyde dehydrogenase: BDW_06915.
* Crotonoyl-CoA => (S)-3-Hydroxybutanoyl-CoA. (S)-3-Hydroxybutanoyl-CoA <=> Crotonoyl-CoA + H2O (R03026, EC 4.2.1.17). Catalysed by 3-hydroxyacyl-CoA dehydrogenase / enoyl-CoA hydratase / 3-hydroxybutyryl-CoA epimerase: BDW_06800.
* (S)-3-Hydroxybutanoyl-CoA <=> Acetoacetyl-CoA. (S)-3-Hydroxybutanoyl-CoA + NAD+ <=> Acetoacetyl-CoA + NADH + H+ (R01975, EC 1.1.1.35). Catalysed by 3-hydroxyacyl-CoA dehydrogenase / enoyl-CoA hydratase / 3-hydroxybutyryl-CoA epimerase: BDW_06800.
* Acetoacetyl-CoA => Acetyl-CoA. 2 Acetyl-CoA <=> CoA + Acetoacetyl-CoA (R00238, EC 2.3.1.9). Catalysed by acetyl-CoA C-acetyltransferase: BDW_07130, BDW_07215.
* [Dihydrolipoyllysine-residue succinyltransferase] S-glutaryldihydrolipoyllysine => Glutaryl-CoA. Glutaryl-CoA + Enzyme N6-(dihydrolipoyl)lysine <=> CoA + [Dihydrolipoyllysine-residue succinyltransferase] S-glutaryldihydrolipoyllysine (R02571, EC 2.3.1.61). Catalysed by 2-oxoglutarate dehydrogenase E2 component (dihydrolipoamide succinyltransferase): BDW_09855.
* Enzyme N6-(dihydrolipoyl)lysine => Enzyme N6-(lipoyl)lysine. Enzyme N6-(dihydrolipoyl)lysine + NAD+ <=> Enzyme N6-(lipoyl)lysine + NADH + H+ (R07618, EC 1.8.1.4). Catalysed by dihydrolipoyl dehydrogenase: BDW_02665, BDW_09860.
* L-Lysine <=> (3S)-3,6-Diaminohexanoate (R00461, EC 5.4.3.2). Catalysed by lysine 2,3-aminomutase: BDW_12350.
* 4-Trimethylammoniobutanal => 4-Trimethylammoniobutanoate. 4-Trimethylammoniobutanal + NAD+ + H2O <=> 4-Trimethylammoniobutanoate + NADH + H+ (R03283, EC 1.2.1.3). Catalysed by aldehyde dehydrogenase (NAD+): BDW_06625.
